4-sulfocatechol degradation in an organism or community that the file does not name
Subsystem of AC (cumbof/muODE), a genome-scale metabolic model of an organism or community that the file does not name. It holds 3 reactions and 1 gene.

1. 3-oxoadipate:NAD+ oxidoreductase (rxn02141_c0), EC 1.3.1.32
   H+ + NADH + Maleylacetate -> NAD + 3-Oxoadipate  (cytosol)
   Genes: CP102254_1_1809
   KEGG R02988; MetaNetX MNXR107871

2. 3-oxoadipate:NADP+ oxidoreductase (rxn02142_c0), EC 1.3.1.32
   H+ + NADPH + Maleylacetate -> NADP + 3-Oxoadipate  (cytosol)
   Genes: CP102254_1_1809
   KEGG R02989; MetaNetX MNXR107872

3. maleylacetate reductase (rxn16086_c0), EC 1.3.1.32
   H+ + NADH + 5-Methylmaleylacetate -> NAD + 2-Methyl-3-oxoadipate  (cytosol)
   Genes: CP102254_1_1809